superpathwayofglyoxylatecycle in Zea mays
Subsystem of PlantCoreMetabolism v1.3.0 (cropsinsilico/tissue-specific-FBA-models), a genome-scale metabolic model of Zea mays. It holds 9 reactions and 35 genes.

1. FUMHYDR-RXN:Fumarate hydratase, EC 4.2.1.2
   H2O + Fumarate <=> L-Malate  (cytoplasm)
   Genes: Zm00001d048743 or Zm00001d029084 or Zm00001d029088

2. MALATE-DEH-RXN:Malate dehydrogenase, EC 1.1.1.37
   L-Malate + NAD <=> H+ + OXALACETIC_ACID + NADH  (cytoplasm)
   Genes: Zm00001d014030 or Zm00001d039089 or Zm00001d034241 or Zm00001d050409 or Zm00001d009640 or Zm00001d032695 or Zm00001d032187 or Zm00001d041243 or Zm00001d044042 or Zm00001d022229 or Zm00001d002741 or Zm00001d019330

3. PEPCARBOXYKIN-RXN:Phosphoenolpyruvate carboxykinase (ATP), EC 4.1.1.49
   0.15 H+ + OXALACETIC_ACID + 0.65 ATP + 0.35 aATP => CARBON-DIOXIDE + 0.5 ADP + 0.5 aADP + PHOSPHO-ENOL-PYRUVATE  (cytoplasm)
   Genes: Zm00001d008318 or Zm00001d018429 or Zm00001d026192 or Zm00001d029398 or Zm00001d047893 or Zm00001d028471

4. SUCCINATE-DEHYDROGENASE-UBIQUINONE-RXN:Succinate dehydrogenase (ubiquinone), EC 1.3.5.1
   UBIQUINONE [mitochondrion innermembrane interacting with cristal space] + Succinate [mitochondrion] => Fumarate [mitochondrion] + UBIQUINOL [mitochondrion innermembrane interacting with cristal space]
   Genes: Zm00001d008855 or Zm00001d045520 or Zm00001d049691 or Zm00001d010491 or Zm00001d005695 or Zm00001d038435 or Zm00001d032588 or Zm00001d025385 or Zm00001d037899 or Zm00001d013526 or Zm00001d013966 or Zm00001d035054 or Zm00001d033554 or Zm00001d020354

5. FUMHYDR-RXN:Fumarate hydratase, EC 4.2.1.2
   Fumarate + H2O <=> L-Malate  (mitochondrion)
   Genes: Zm00001d048743 or Zm00001d029084 or Zm00001d029088

6. MALATE-DEH-RXN:Malate dehydrogenase, EC 1.1.1.37
   L-Malate + NAD <=> NADH + OXALACETIC_ACID + H+  (mitochondrion)
   Genes: Zm00001d014030 or Zm00001d039089 or Zm00001d034241 or Zm00001d050409 or Zm00001d009640 or Zm00001d032695 or Zm00001d032187 or Zm00001d041243 or Zm00001d044042 or Zm00001d022229 or Zm00001d002741 or Zm00001d019330

7. MALATE-DEH-RXN:Malate dehydrogenase, EC 1.1.1.37
   L-Malate + NAD <=> H+ + OXALACETIC_ACID + NADH  (plastid)
   Genes: Zm00001d014030 or Zm00001d039089 or Zm00001d034241 or Zm00001d050409 or Zm00001d009640 or Zm00001d032695 or Zm00001d032187 or Zm00001d041243 or Zm00001d044042 or Zm00001d022229 or Zm00001d002741 or Zm00001d019330

8. MALATE-DEH-RXN:Malate dehydrogenase, EC 1.1.1.37
   L-Malate + NAD <=> NADH + H+ + OXALACETIC_ACID  (peroxisome)
   Genes: Zm00001d014030 or Zm00001d039089 or Zm00001d034241 or Zm00001d050409 or Zm00001d009640 or Zm00001d032695 or Zm00001d032187 or Zm00001d041243 or Zm00001d044042 or Zm00001d022229 or Zm00001d002741 or Zm00001d019330

9. SUCCINATE-DEHYDROGENASE-UBIQUINONE-RXN:Succinate dehydrogenase (ubiquinone), EC 1.3.5.1
   UBIQUINONE [mitochondrion innermembrane interacting with inter membrane space] + Succinate [mitochondrion] => UBIQUINOL [mitochondrion innermembrane interacting with inter membrane space] + Fumarate [mitochondrion]
   Genes: Zm00001d008855 or Zm00001d045520 or Zm00001d049691 or Zm00001d010491 or Zm00001d005695 or Zm00001d038435 or Zm00001d032588 or Zm00001d025385 or Zm00001d037899 or Zm00001d013526 or Zm00001d013966 or Zm00001d035054 or Zm00001d033554 or Zm00001d020354